Fatty acid oxidation in Blautia torques ERR1022325
Subsystem of AGORA2 Blautia torques ERR1022325, a genome-scale metabolic model of Blautia torques ERR1022325, version 2.01. It holds 8 reactions and 4 genes.

1. acetyl-CoA C-acyltransferase (butanoyl-CoA) (r), EC 2.3.1.16
   Acetyl-CoA + Butanoyl-CoA <-> 3-Oxohexanoyl-CoA + CoA  (cytosol)
   Genes: ERR1022325.contigs.RAST.CDS.379 or ERR1022325.contigs.RAST.CDS.379

2. acetyl-CoA C-acyltransferase (hexanoyl-CoA) (r), EC 2.3.1.16
   Acetyl-CoA + Hexanoyl-CoA (n-C6:0CoA) <-> 3-Oxooctanoyl-CoA + CoA  (cytosol)
   Genes: ERR1022325.contigs.RAST.CDS.379

3. acetyl-CoA C-acyltransferase (octanoyl-CoA) (r), EC 2.3.1.16
   Acetyl-CoA + Octanoyl-CoA (n-C8:0CoA) <-> 3-Oxodecanoyl-CoA + CoA  (cytosol)
   Genes: ERR1022325.contigs.RAST.CDS.379

4. acetyl-CoA C-acyltransferase (decanoyl-CoA) (r), EC 2.3.1.16
   Acetyl-CoA + Decanoyl-CoA (n-C10:0CoA) <-> 3-Oxododecanoyl-CoA + CoA  (cytosol)
   Genes: ERR1022325.contigs.RAST.CDS.379

5. acetyl-CoA C-acyltransferase (dodecanoyl-CoA) (r), EC 2.3.1.16
   Acetyl-CoA + Dodecanoyl-CoA (n-C12:0CoA) <-> 3-Oxotetradecanoyl-CoA + CoA  (cytosol)
   Genes: ERR1022325.contigs.RAST.CDS.379

6. acetyl-CoA C-acyltransferase (tetradecanoyl-CoA) (r), EC 2.3.1.16
   Acetyl-CoA + Tetradecanoyl-CoA (n-C14:0CoA) <-> 3-oxopalmitoyl-CoA(4-) + CoA  (cytosol)
   Genes: ERR1022325.contigs.RAST.CDS.379

7. Acetyl Coenzyme A Acp Transacylase, EC 2.3.1.38
   acyl carrier protein + Acetyl-CoA <-> Acetyl-ACP + CoA  (cytosol)
   Genes: ERR1022325.contigs.RAST.CDS.2198 and ERR1022325.contigs.RAST.CDS.2193

8. Malonyl Coenzyme A-Acp Transacylase, EC 2.3.1.85
   acyl carrier protein + Malonyl-CoA <-> CoA + Malonyl-[acyl-carrier protein]  (cytosol)
   Genes: ERR1022325.contigs.RAST.CDS.2195

Genes: ERR1022325.contigs.RAST.CDS.379, ERR1022325.contigs.RAST.CDS.2198, ERR1022325.contigs.RAST.CDS.2193, ERR1022325.contigs.RAST.CDS.2195